A KEGG organism pathway
Organism: Bifidobacterium longum subsp. longum GT15 (Prokaryotes > Bacteria > Actinomycetota > Bifidobacterium)
The steps and any description are KEGG's general ones. This genome's genes are matched to them by orthology.
Only part of this genome's gene assignments is listed here.

[Reactions]
- Acetaldehyde => Acetyl-CoA. Acetaldehyde + CoA + NAD+ <=> Acetyl-CoA + NADH + H+ (R00228, EC 1.2.1.10). Catalysed by acetaldehyde dehydrogenase / alcohol dehydrogenase: BLGT_08990.
- 1-Hydroxymethylnaphthalene => 1-Naphthaldehyde. 1-Hydroxymethylnaphthalene + NAD+ <=> 1-Naphthaldehyde + NADH + H+ (R06917, EC 1.1.1.1). Catalysed by acetaldehyde dehydrogenase / alcohol dehydrogenase: BLGT_08990.
- (2-Naphthyl)methanol => 2-Naphthaldehyde. (2-Naphthyl)methanol + NAD+ <=> 2-Naphthaldehyde + NADH + H+ (R06927, EC 1.1.1.1). Catalysed by acetaldehyde dehydrogenase / alcohol dehydrogenase: BLGT_08990.

The pathway described above: Degradation of aromatic compounds - Bifidobacterium longum subsp. longum GT15
KEGG pathway blz01220
Class: Pathway map
